One subsystem of BA (cumbof/muODE), a genome-scale metabolic model of an organism or community that the file does not name: 7 reactions and 5 genes.

- Phosphoenolpyruvate + UDP-N-acetylglucosamine -> Phosphate + UDP-N-acetylglucosamine enolpyruvate in the cytosol. Phosphoenolpyruvate:UDP-N-acetyl-D-glucosamine 1-carboxyvinyl-transferase (EC 2.5.1.7), encoded by AP009256_1_192.
- H+ + NADH + UDP-N-acetylglucosamine enolpyruvate -> NAD + UDP-MurNAc in the cytosol. UDP-N-acetylmuramate:NADP+ oxidoreductase (EC 1.3.1.98), encoded by AP009256_1_305.
- ATP + L-Alanine + UDP-MurNAc -> Phosphate + H+ + ADP + UDP-N-acetylmuramoyl-L-alanine in the cytosol. UDP-N-acetylmuramate:L-alanine ligase (ADP-forming) (EC 6.3.2.8), encoded by AP009256_1_1141.
- H+ + NADPH + UDP-N-acetylglucosamine enolpyruvate -> NADP + UDP-MurNAc in the cytosol. UDP-N-acetylmuramate:NADP+ oxidoreductase (EC 1.3.1.98), encoded by AP009256_1_305.
- ATP + 2 D-Alanine -> Phosphate + H+ + ADP + Ala-Ala in the cytosol. D-AlanineD-Alanine ligase (ADP-forming) (EC 6.3.2.4), encoded by AP009256_1_195.
- ATP + Ala-Ala + UDP-N-acetylmuramoyl-L-alanyl-D-glutamyl-L-lysine -> Phosphate + H+ + ADP + UDP-N-acetylmuramoyl-L-alanyl-D-glutamyl-L-lysyl-D-alanyl-D-alanine in the cytosol. UDP-N-acetylmuramoyl-L-alanyl-D-glutamyl-L-lysine:alanyl-D-alanine ligase (ADP-forming) (EC 6.3.2.10), encoded by AP009256_1_1146.
- ATP + Ala-Ala + UDP-N-acetylmuramoyl-L-alanyl-D-gamma-glutamyl-meso-2-6-diaminopimelate -> Phosphate + H+ + ADP + UDP-N-acetylmuramoyl-L-alanyl-D-glutamyl-6-carboxy-L-lysyl-D-alanyl- D-alanine in the cytosol. UDP-N-acetylmuramoyl-L-alanyl-D-glutamyl-meso-2,6-diaminoheptanedioate:D-alanyl-D-alanine ligase(ADP-forming) (EC 6.3.2.10), encoded by AP009256_1_1146.

Subsystem: UDP-N-acetylmuramoyl-pentapeptide biosynthesis III (meso-diaminopimelate containing)